output_orthofinder_from_LF82 (PaulineGHG/aucomana): 4-deoxy-L-threo-hex-4-enopyranuronate degradation
Organism: an organism or community that the file does not name
3 reactions and 3 genes.

1. 4-deoxy-L-threo-5-hexosulose-uronate ketol-isomerase (5.3.1.17-RXN)
   5-dehydro-4-deoxy-D-glucuronate ⇌ 3-deoxy-D-glycero-2,5-hexodiulosonate  (cytosol)
   Genes: UTI89_C3246

2. 2-dehydro-3-deoxygluconokinase (DEOXYGLUCONOKIN-RXN)
   2-dehydro-3-deoxy-D-gluconate + ATP → H+ + 2-dehydro-3-deoxy-D-gluconate 6-phosphate + ADP  (cytosol)
   Genes: UTI89_C4058

3. KHG/KDPG aldolase (KDPGALDOL-RXN)
   2-dehydro-3-deoxy-D-gluconate 6-phosphate → pyruvate + D-glyceraldehyde 3-phosphate  (cytosol)
   Genes: UTI89_C2053

Genes: UTI89_C3246, UTI89_C4058, UTI89_C2053